One subsystem of KBase model GCF_000022145.1, a genome-scale metabolic model of Anaeromyxobacter dehalogenans 2CP-1: 25 reactions and 35 genes.
The model file names no subsystems; reactions are grouped by the subsystem or pathway that their identifiers have in BiGG, VMH, KEGG or MetaCyc, so a group may be only a fragment of its pathway.

1. ATP:L-aspartate 4-phosphotransferase, EC 2.7.2.4
   ATP + L-Aspartate <-> ADP + 4-Phospho-L-aspartate  (cytosol)
   Genes: A2CP1_RS10625 and A2CP1_RS18790

2. L-Aspartate-4-semialdehyde:NADP+ oxidoreductase (phosphorylating), EC 1.2.1.11
   NADPH + H+ + 4-Phospho-L-aspartate -> NADP + Phosphate + L-Aspartate4-semialdehyde  (cytosol)
   Genes: A2CP1_RS02035

3. L-Homoserine:NAD+ oxidoreductase, EC 1.1.1.3
   NAD + L-Homoserine <-> NADH + H+ + L-Aspartate4-semialdehyde  (cytosol)
   Genes: A2CP1_RS11610 and A2CP1_RS20505

4. L-Homoserine:NADP+ oxidoreductase, EC 1.1.1.3
   NADP + L-Homoserine <-> NADPH + H+ + L-Aspartate4-semialdehyde  (cytosol)
   Genes: A2CP1_RS11610 and A2CP1_RS20505

5. ATP:(R)-glycerate 3-phosphotransferase, EC 2.7.1.31
   ATP + Glycerate <-> ADP + H+ + 3-Phosphoglycerate  (cytosol)
   Genes: A2CP1_RS20700

6. 3-Phospho-D-glycerate:NAD+ 2-oxidoreductase, EC 1.1.1.95
   NAD + 3-Phosphoglycerate <-> NADH + H+ + 3-Phosphonooxypyruvate  (cytosol)
   Genes: A2CP1_RS13570 and A2CP1_RS15890

7. 3-Phosphoserine:2-oxoglutarate aminotransferase, EC 2.6.1.52
   2-Oxoglutarate + phosphoserine <-> L-Glutamate + 3-Phosphonooxypyruvate  (cytosol)
   Genes: A2CP1_RS14130

8. Sarcosine:oxygen oxidoreductase (demethylating), EC 1.5.3.1
   H2O + O2 + Sarcosine -> H2O2 + Glycine + Formaldehyde  (cytosol)
   Genes: A2CP1_RS07415

9. 5,10-Methylenetetrahydrofolate:glycine hydroxymethyltransferase, EC 2.1.2.1
   H2O + Glycine + 5-10-Methylenetetrahydrofolate <-> L-Serine + Tetrahydrofolate  (cytosol)
   Genes: A2CP1_RS14775

10. L-Serine:pyruvate aminotransferase, EC 2.6.1.51
   Pyruvate + L-Serine <-> L-Alanine + Hydroxypyruvate  (cytosol)
   Genes: A2CP1_RS16080

11. D-Glycerate:NADP+ 2-oxidoreductase, EC 1.1.1.79, 1.1.1.81
   NADP + Glycerate <-> NADPH + H+ + Hydroxypyruvate  (cytosol)
   Genes: A2CP1_RS10485

12. D-Glycerate:NAD+ 2-oxidoreductase, EC 1.1.1.26, 1.1.1.29, 1.1.1.81
   NAD + Glycerate <-> NADH + H+ + Hydroxypyruvate  (cytosol)
   Genes: A2CP1_RS10485

13. L-serine hydro-lyase [adding 1-C-(indol-3-yl)glycerol 3-phosphate; L-tryptophan and glyceraldehyde-3-phosphate-forming], EC 4.2.1.20
   L-Serine + Indoleglycerol phosphate -> H2O + L-Tryptophan + Glyceraldehyde3-phosphate  (cytosol)
   Genes: A2CP1_RS06820 and A2CP1_RS16720 and A2CP1_RS21155 and A2CP1_RS13500 and A2CP1_RS21150

14. S-aminomethyldihydrolipoylprotein:(6S)-tetrahydrofolate aminomethyltransferase (ammonia-forming), EC 2.1.2.10
   Tetrahydrofolate + S-Aminomethyldihydrolipoylprotein -> NH3 + 5-10-Methylenetetrahydrofolate + Dihydrolipolprotein  (cytosol)
   Genes: A2CP1_RS13665 and A2CP1_RS13670 and A2CP1_RS21510 and A2CP1_RS09830 and A2CP1_RS08250

15. dihydrolipoylprotein:NAD+ oxidoreductase, EC 1.8.1.4
   NAD + Dihydrolipolprotein <-> NADH + H+ + Lipoylprotein  (cytosol)
   Genes: (A2CP1_RS09830 and A2CP1_RS13670 and A2CP1_RS21510 and A2CP1_RS08250) or (A2CP1_RS13680 and A2CP1_RS13670 and A2CP1_RS13675 and A2CP1_RS08250 and A2CP1_RS09830 and A2CP1_RS21510)

16. glycine:lipoylprotein oxidoreductase (decarboxylating and acceptor-aminomethylating), EC 1.4.4.2
   Glycine + H+ + Lipoylprotein -> CO2 + S-Aminomethyldihydrolipoylprotein  (cytosol)
   Genes: A2CP1_RS13680 or A2CP1_RS13675

17. glycine:oxygen oxidoreductase (deaminating), EC 1.4.3.19, 1.4.3.2, 1.4.3.3
   H2O + O2 + Glycine -> NH3 + H2O2 + Glyoxalate  (cytosol)
   Genes: A2CP1_RS00790

18. L-threonine acetaldehyde-lyase (glycine-forming), EC 4.1.2.5
   L-Threonine <-> Glycine + Acetaldehyde  (cytosol)
   Genes: A2CP1_RS04980

19. Acetyl-CoA:glycine C-acetyltransferase, EC 2.3.1.29
   Acetyl-CoA + Glycine <-> CoA + L-2-Amino-acetoacetate  (cytosol)
   Genes: A2CP1_RS09350

20. L-Threonine:NAD+ oxidoreductase, EC 1.1.1.103
   NAD + L-Threonine <-> NADH + H+ + L-2-Amino-acetoacetate  (cytosol)
   Genes: A2CP1_RS09345

21. ATP:L-homoserine O-phosphotransferase, EC 2.7.1.39
   ATP + L-Homoserine <-> ADP + H+ + O-Phospho-L-homoserine  (cytosol)
   Genes: A2CP1_RS17500

22. O-phospho-L-homoserine phosphate-lyase (adding water;L-threonine-forming), EC 4.2.3.1, 4.2.99.2
   H2O + O-Phospho-L-homoserine -> Phosphate + L-Threonine  (cytosol)
   Genes: A2CP1_RS11130

23. L-threonine ammonia-lyase (2-oxobutanoate-forming), EC 4.3.1.19
   L-Threonine -> NH3 + 2-Oxobutyrate  (cytosol)
   Genes: A2CP1_RS18130

24. O-phospho-L-serine phosphohydrolase, EC 3.1.3.3
   H2O + phosphoserine -> Phosphate + L-Serine  (cytosol)
   Genes: A2CP1_RS06645 and A2CP1_RS13300

25. L-cystathionine cysteine-lyase (deaminating; 2-oxobutanoate-forming), EC 4.4.1.1
   H2O + Cystathionine -> NH3 + L-Cysteine + 2-Oxobutyrate  (cytosol)
   Genes: A2CP1_RS19385

Subsystem: Glycine, serine and threonine metabolism